Transport reactions in Homo sapiens (part 3 of 22)
Subsystem of blankName (saracardoso/Metabolic_Models), a genome-scale metabolic model of Homo sapiens. It holds 4034 reactions and 586 genes.

- GSH [cytosol] + HCO3- [cytosol] + prostaglandin E2 [extracellular] -> GSH [extracellular] + HCO3- [extracellular] + prostaglandin E2 [cytosol]. MAR06102, encoded by SLCO1A2 and SLCO1B3. PMID 11076394, 11076396, 14579113. MetaNetX MNXR106094. Closed in the default model.
- prostaglandin E2 [endoplasmic reticulum] <-> prostaglandin E2 [cytosol]. Transport of Prostaglandin E2, Endoplasmatic Reticulum (EC 6.2.1.2), no gene assigned. Rhea 50987, 50984.
- glutathionyl-leukotriene C4 [cytosol] + HCO3- [cytosol] + prostaglandin E2 [extracellular] -> glutathionyl-leukotriene C4 [extracellular] + HCO3- [extracellular] + prostaglandin E2 [cytosol]. MAR06120, encoded by SLCO1A2 and SLCO1B3. PMID 14579113, 11076396. MetaNetX MNXR106112. Closed in the default model.
- HCO3- [cytosol] + prostaglandin E2 [extracellular] + S-glutathionyl-2-4-dinitrobenzene [cytosol] -> HCO3- [extracellular] + prostaglandin E2 [cytosol] + S-glutathionyl-2-4-dinitrobenzene [extracellular]. MAR06121, encoded by SLCO1A2 and SLCO1B3. PMID 14579113, 11076396. MetaNetX MNXR106113. Closed in the default model.
- HCO3- [cytosol] + prostaglandin E2 [extracellular] + S-glutathionyl-ethacrynic acid [cytosol] -> HCO3- [extracellular] + prostaglandin E2 [cytosol] + S-glutathionyl-ethacrynic acid [extracellular]. MAR06122, encoded by SLCO1A2 and SLCO1B3. PMID 14579113, 11076396. MetaNetX MNXR106114. Closed in the default model.
- prostaglandin E2 [extracellular] -> prostaglandin E2 [cytosol]. MAR06246, encoded by SLC22A2 or SLC22A3 or SLCO2A1 or SLC22A1 or SLCO3A1. PMID 12883891, 12856180, 11023036, 1554704, 18021224, 4553030, 793184, 8725559, 8781017, 12739169. Rhea 50985, 50984.
- bilirubin-bisglucuronoside [extracellular] + GSH [cytosol] + HCO3- [cytosol] -> bilirubin-bisglucuronoside [cytosol] + GSH [extracellular] + HCO3- [extracellular]. MAR06104, encoded by SLCO1B1. PMID 11076394, 11076396, 14579113. MetaNetX MNXR106096. Closed in the default model.
- bilirubin-bisglucuronoside [cytosol] <-> bilirubin-bisglucuronoside [extracellular]. MAR06250, encoded by SLC22A10. PMID 12883891, 12856180, 11023036, 1554704, 18021224, 4553030, 793184, 8725559, 8781017, 12739169. MetaNetX MNXR96253.
- bilirubin-bisglucuronoside [extracellular] + glutathionyl-leukotriene C4 [cytosol] + HCO3- [cytosol] -> bilirubin-bisglucuronoside [cytosol] + glutathionyl-leukotriene C4 [extracellular] + HCO3- [extracellular]. MAR06136, encoded by SLCO1B1. PMID 14579113, 11076396. MetaNetX MNXR106127. Closed in the default model.
- bilirubin-bisglucuronoside [cytosol] <-> bilirubin-bisglucuronoside [endoplasmic reticulum]. Glucuronidated Compound Transport, no gene assigned. MetaNetX MNXR96253.
- ATP [endoplasmic reticulum] + bilirubin-bisglucuronoside [endoplasmic reticulum] + H2O [endoplasmic reticulum] -> ADP [endoplasmic reticulum] + bilirubin-bisglucuronoside [extracellular] + H+ [endoplasmic reticulum] + Pi [endoplasmic reticulum]. MAR01895, encoded by ABCC2 or ABCC1 or ABCC3. PMID 16983557, 16847695. MetaNetX MNXR96252. Closed in the default model.
- bilirubin-bisglucuronoside [extracellular] + HCO3- [cytosol] + S-glutathionyl-2-4-dinitrobenzene [cytosol] -> bilirubin-bisglucuronoside [cytosol] + HCO3- [extracellular] + S-glutathionyl-2-4-dinitrobenzene [extracellular]. MAR06137, encoded by SLCO1B1. PMID 14579113, 11076396. MetaNetX MNXR106128. Closed in the default model.
- bilirubin-bisglucuronoside [extracellular] + HCO3- [cytosol] + S-glutathionyl-ethacrynic acid [cytosol] -> bilirubin-bisglucuronoside [cytosol] + HCO3- [extracellular] + S-glutathionyl-ethacrynic acid [extracellular]. MAR06138, encoded by SLCO1B1. PMID 14579113, 11076396. MetaNetX MNXR106129. Closed in the default model.
- bilirubin-bisglucuronoside [extracellular] + HCO3- [cytosol] -> bilirubin-bisglucuronoside [cytosol] + HCO3- [extracellular]. MAR08631, encoded by SLCO1B1. MetaNetX MNXR96251. Closed in the default model.
- GSH [cytosol] + HCO3- [cytosol] + thromboxane B2 [extracellular] -> GSH [extracellular] + HCO3- [extracellular] + thromboxane B2 [cytosol]. MAR06105, encoded by SLCO1B1. PMID 11076394, 11076396, 14579113. MetaNetX MNXR106097. Closed in the default model.
- thromboxane B2 [cytosol] -> thromboxane B2 [extracellular]. MAR06253, encoded by SLC22A10. PMID 12883891, 12856180, 11023036, 1554704, 18021224, 4553030, 793184, 8725559, 8781017, 12739169. Rhea 50995, 50992; MetaNetX MNXR106236. Closed in the default model.
- HCO3- [cytosol] + S-glutathionyl-2-4-dinitrobenzene [cytosol] + thromboxane B2 [extracellular] -> HCO3- [extracellular] + S-glutathionyl-2-4-dinitrobenzene [extracellular] + thromboxane B2 [cytosol]. MAR06146, encoded by SLCO1B1. PMID 14579113, 11076396. MetaNetX MNXR106137. Closed in the default model.
- thromboxane B2 [cytosol] -> thromboxane B2 [endoplasmic reticulum]. Transport of Thromboxane B2, no gene assigned. Rhea 50995, 50992; MetaNetX MNXR106236. Closed in the default model.
- ATP [cytosol] + H2O [cytosol] + thromboxane B2 [cytosol] -> ADP [cytosol] + H+ [cytosol] + Pi [cytosol] + thromboxane B2 [extracellular]. Transport of Thromboxane B2, no gene assigned. PMID 15070098. MetaNetX MNXR163125. Closed in the default model.
- HCO3- [cytosol] + S-glutathionyl-ethacrynic acid [cytosol] + thromboxane B2 [extracellular] -> HCO3- [extracellular] + S-glutathionyl-ethacrynic acid [extracellular] + thromboxane B2 [cytosol]. MAR06147, encoded by SLCO1B1. PMID 14579113, 11076396. MetaNetX MNXR106138. Closed in the default model.
- GSH [cytosol] + HCO3- [cytosol] + leukotriene E4 [extracellular] -> GSH [extracellular] + HCO3- [extracellular] + leukotriene E4 [cytosol]. MAR06106, encoded by SLCO1B1. PMID 11076394, 11076396, 14579113. MetaNetX MNXR106098. Closed in the default model.
- leukotriene E4 [cytosol] <-> leukotriene E4 [extracellular]. MAR01086, encoded by SLC22A10. PMID 12883891, 12856180, 11023036, 1554704, 18021224, 4553030, 793184, 8725559, 8781017, 12739169.
- glutathionyl-leukotriene C4 [cytosol] + HCO3- [cytosol] + leukotriene E4 [extracellular] -> glutathionyl-leukotriene C4 [extracellular] + HCO3- [extracellular] + leukotriene E4 [cytosol]. MAR06154, encoded by SLCO1B1. PMID 14579113, 11076396. MetaNetX MNXR106145. Closed in the default model.
- leukotriene E4 [cytosol] -> leukotriene E4 [peroxisome]. MAR01286, no gene assigned.
- leukotriene E4 [cytosol] <-> leukotriene E4 [nucleus]. MAR01089, no gene assigned.
- HCO3- [cytosol] + leukotriene E4 [extracellular] + S-glutathionyl-2-4-dinitrobenzene [cytosol] -> HCO3- [extracellular] + leukotriene E4 [cytosol] + S-glutathionyl-2-4-dinitrobenzene [extracellular]. MAR06155, encoded by SLCO1B1. PMID 14579113, 11076396. MetaNetX MNXR106146. Closed in the default model.
- HCO3- [cytosol] + leukotriene E4 [extracellular] + S-glutathionyl-ethacrynic acid [cytosol] -> HCO3- [extracellular] + leukotriene E4 [cytosol] + S-glutathionyl-ethacrynic acid [extracellular]. MAR06156, encoded by SLCO1B1. PMID 14579113, 11076396. MetaNetX MNXR106147. Closed in the default model.
- bilirubin-monoglucuronoside [extracellular] + GSH [cytosol] + HCO3- [cytosol] -> bilirubin-monoglucuronoside [cytosol] + GSH [extracellular] + HCO3- [extracellular]. MAR06107, encoded by SLCO1B1. PMID 11076394, 11076396, 14579113. MetaNetX MNXR106099. Closed in the default model.
- bilirubin-monoglucuronoside [cytosol] -> bilirubin-monoglucuronoside [extracellular]. MAR06258, encoded by SLC22A10. PMID 12883891, 12856180, 11023036, 1554704, 18021224, 4553030, 793184, 8725559, 8781017, 12739169. MetaNetX MNXR96257. Closed in the default model.
- bilirubin-monoglucuronoside [extracellular] + glutathionyl-leukotriene C4 [cytosol] + HCO3- [cytosol] -> bilirubin-monoglucuronoside [cytosol] + glutathionyl-leukotriene C4 [extracellular] + HCO3- [extracellular]. MAR06160, encoded by SLCO1B1. PMID 14579113, 11076396. MetaNetX MNXR106151. Closed in the default model.
- ATP [cytosol] + bilirubin-monoglucuronoside [cytosol] + H2O [cytosol] -> ADP [cytosol] + bilirubin-monoglucuronoside [extracellular] + H+ [cytosol] + Pi [cytosol]. MAR08633, encoded by ABCC1. MetaNetX MNXR96256. Closed in the default model.
- bilirubin-monoglucuronoside [extracellular] + HCO3- [cytosol] + S-glutathionyl-2-4-dinitrobenzene [cytosol] -> bilirubin-monoglucuronoside [cytosol] + HCO3- [extracellular] + S-glutathionyl-2-4-dinitrobenzene [extracellular]. MAR06161, encoded by SLCO1B1. PMID 14579113, 11076396. MetaNetX MNXR106152. Closed in the default model.
- bilirubin-monoglucuronoside [cytosol] -> bilirubin-monoglucuronoside [endoplasmic reticulum]. Glucuronidated Compound Transport, no gene assigned. MetaNetX MNXR96257. Closed in the default model.
- ATP [endoplasmic reticulum] + bilirubin-monoglucuronoside [endoplasmic reticulum] + H2O [endoplasmic reticulum] -> ADP [endoplasmic reticulum] + bilirubin-monoglucuronoside [extracellular] + H+ [endoplasmic reticulum] + Pi [endoplasmic reticulum]. MAR01897, encoded by ABCC2 or ABCC1. PMID 16983557, 16847695. Closed in the default model.
- bilirubin-monoglucuronoside [extracellular] + HCO3- [cytosol] + S-glutathionyl-ethacrynic acid [cytosol] -> bilirubin-monoglucuronoside [cytosol] + HCO3- [extracellular] + S-glutathionyl-ethacrynic acid [extracellular]. MAR06162, encoded by SLCO1B1. PMID 14579113, 11076396. MetaNetX MNXR106153. Closed in the default model.
- bilirubin-monoglucuronoside [extracellular] + HCO3- [cytosol] -> bilirubin-monoglucuronoside [cytosol] + HCO3- [extracellular]. MAR08632, encoded by SLCO1B3 or SLCO1B1. MetaNetX MNXR96255. Closed in the default model.
- bilirubin [extracellular] + glutathionyl-leukotriene C4 [cytosol] + HCO3- [cytosol] -> bilirubin [cytosol] + glutathionyl-leukotriene C4 [extracellular] + HCO3- [extracellular]. MAR06108, encoded by SLCO1A2 and SLCO1B3. PMID 14579113, 11076396. MetaNetX MNXR106100. Closed in the default model.
- bilirubin [extracellular] + HCO3- [cytosol] + S-glutathionyl-2-4-dinitrobenzene [cytosol] -> bilirubin [cytosol] + HCO3- [extracellular] + S-glutathionyl-2-4-dinitrobenzene [extracellular]. MAR06109, encoded by SLCO1A2 and SLCO1B3. PMID 14579113, 11076396. MetaNetX MNXR106101. Closed in the default model.
- bilirubin [extracellular] + HCO3- [cytosol] + S-glutathionyl-ethacrynic acid [cytosol] -> bilirubin [cytosol] + HCO3- [extracellular] + S-glutathionyl-ethacrynic acid [extracellular]. MAR06110, encoded by SLCO1A2 and SLCO1B3. PMID 14579113, 11076396. MetaNetX MNXR106102. Closed in the default model.
- serotonin [cytosol] -> serotonin [extracellular]. MAR06243, encoded by SLC22A2 or SLC22A3 or SLC29A4 or SLC22A1. PMID 12883891. MetaNetX MNXR104538. Closed in the default model.
- GSH [cytosol] + HCO3- [cytosol] + serotonin [extracellular] -> GSH [extracellular] + HCO3- [extracellular] + serotonin [cytosol]. MAR06215, encoded by SLCO1A2 and SLCO1B3. PMID 14579113. MetaNetX MNXR106207. Closed in the default model.
- 2 K+ [cytosol] + 2 Na+ [extracellular] + serotonin [extracellular] -> 2 K+ [extracellular] + 2 Na+ [cytosol] + serotonin [cytosol]. MAR06244, encoded by SLC6A4. Closed in the default model.
- Na+ [extracellular] + serotonin [extracellular] -> Na+ [cytosol] + serotonin [cytosol]. MAR09612, no gene assigned. Closed in the default model.
- H+ [extracellular] + serotonin [extracellular] -> H+ [cytosol] + serotonin [cytosol]. Serotonin Transport by Ent4, encoded by SLC29A4. Closed in the default model.
- noradrenaline [cytosol] -> noradrenaline [extracellular]. MAR06241, encoded by SLC22A2 or SLC22A3 or SLC29A4 or SLC22A1. PMID 12883891. MetaNetX MNXR102019. Closed in the default model.
- GSH [cytosol] + HCO3- [cytosol] + noradrenaline [extracellular] -> GSH [extracellular] + HCO3- [extracellular] + noradrenaline [cytosol]. MAR06214, encoded by SLCO1A2 and SLCO1B3. PMID 14579113. MetaNetX MNXR106206. Closed in the default model.
- 2 ATP [cytosol] + 2 H2O [cytosol] + 3 noradrenaline [cytosol] -> 2 ADP [cytosol] + 2 H+ [cytosol] + 3 noradrenaline [extracellular] + 2 Pi [cytosol]. MAR07637, encoded by SLC18A1 or SLC18A2. MetaNetX MNXR102017.
- 2 Na+ [extracellular] + noradrenaline [extracellular] -> 2 Na+ [cytosol] + noradrenaline [cytosol]. MAR06242, encoded by SLC6A2 or SLC6A3. Closed in the default model.
- ATP [cytosol] + H2O [cytosol] + noradrenaline [cytosol] -> ADP [cytosol] + H+ [cytosol] + noradrenaline [extracellular] + Pi [cytosol]. Secretion of Noradrenaline  via Secretory Vesicle (ATP Driven) (EC 2.7.7.18), encoded by SLC18A1 or SLC18A2. PMID 12827358, 15383652. MetaNetX MNXR102017. Closed in the default model.
- Na+ [extracellular] + noradrenaline [extracellular] -> Na+ [cytosol] + noradrenaline [cytosol]. MAR09615, encoded by SLC6A2 or SLC6A3. Closed in the default model.
- folate [extracellular] + H+ [extracellular] -> folate [cytosol] + H+ [cytosol]. Transport of Folate, encoded by SLC46A1. PMID 19762432. MetaNetX MNXR99612. Closed in the default model.
- AKG [cytosol] + folate [extracellular] + Na+ [extracellular] -> AKG [extracellular] + folate [cytosol] + Na+ [cytosol]. Folate Transport by Oat1, encoded by SLC22A6. Closed in the default model.
- AKG [extracellular] + Glutarate [cytosol] -> AKG [cytosol] + Glutarate [extracellular]. Transport of Glutarate, Extracellular, Antiport, encoded by SLC22A8. Closed in the default model.
- AKG [cytosol] + 5-hydroxytryptophol [extracellular] <-> 5-hydroxytryptophol [cytosol] + AKG [extracellular]. Transport by Oat1/Oat3 into Extracellular Space, encoded by SLC22A8 or SLC22A6. PMID 14737013.
- hydroxide [cytosol] + thiamin-P [mitochondria] -> hydroxide [mitochondria] + thiamin-P [cytosol]. MAR08745, no gene assigned. MetaNetX MNXR104822. Closed in the default model.
- H2O [cytosol] + thiamin-P [extracellular] <-> H2O [extracellular] + thiamin-P [cytosol]. Thiamine Monophosphate Transport in via Anion Antiport, encoded by SLC19A1. PMID 10542220, 14770311. MetaNetX MNXR104822.
- H2O [mitochondria] + thiamin-P [cytosol] <-> H2O [cytosol] + thiamin-P [mitochondria]. Thiamine Monophosphate Transport, Mitochondrial, no gene assigned. PMID 12014993, 9755848. MetaNetX MNXR104822.
- 20alpha-hydroxy-4-pregnen-3-one [extracellular] + hydroxide [cytosol] -> 20alpha-hydroxy-4-pregnen-3-one [cytosol] + hydroxide [extracellular]. Hydroxyprogesterone Transport, Antiport, encoded by SLC19A1. PMID 17687501. Closed in the default model.
- 20alpha-hydroxy-4-pregnen-3-one [cytosol] <-> 20alpha-hydroxy-4-pregnen-3-one [extracellular]. MAR07977, no gene assigned. MetaNetX MNXR95899.
- 20alpha-hydroxy-4-pregnen-3-one [extracellular] + ATP [cytosol] + H2O [cytosol] + Na+ [extracellular] -> 20alpha-hydroxy-4-pregnen-3-one [cytosol] + ADP [cytosol] + H+ [cytosol] + Na+ [cytosol] + Pi [cytosol]. Hydroxyprogesterone Transport, Active, no gene assigned. PMID 14980004. Closed in the default model.
- 3 hydroxide [extracellular] + thiamin-PPP [cytosol] -> 3 hydroxide [cytosol] + thiamin-PPP [extracellular]. MAR07687, encoded by SLC19A1. PMID 9602167. MetaNetX MNXR104826. Closed in the default model.
- 4-coumarate [cytosol] + hydroxide [extracellular] <-> hydroxide [cytosol] + 4-coumarate [extracellular]. Transport of Trans-4-Coumarate, Extracellular, encoded by SLC22A11. PMID 21538853, 17229912.
- hydroxide [cytosol] + 5,10-methylene-THF [extracellular] <-> 5,10-methylene-THF [cytosol] + hydroxide [extracellular]. Transport by Rfc into Extracellular Space, encoded by SLC19A1. PMID 12852262.
- 5,10-methylene-THF [cytosol] <-> 5,10-methylene-THF [mitochondria]. MAR03950, no gene assigned. MetaNetX MNXR101630.
- 5,10-methylene-THF [cytosol] + ATP [cytosol] + H2O [cytosol] -> ADP [cytosol] + H+ [cytosol] + Pi [cytosol] + 5,10-methylene-THF [extracellular]. Transport by ABCa11 into Extracellular Space, encoded by ABCB4 or ABCC2 or ABCC1 or ABCC5 or ABCG2 or ABCC11 or ABCC4. PMID 21568705. Closed in the default model.
- H+ [extracellular] + 5,10-methylene-THF [extracellular] -> 5,10-methylene-THF [cytosol] + H+ [cytosol]. Transport by Pcet into Extracellular Space, encoded by SLC46A1. PMID 24653705, 23609145. Closed in the default model.
- 5,10-methylene-THF [extracellular] -> 5,10-methylene-THF [cytosol]. Transport by Folr into Extracellular Space (EC 3.6.3.44), encoded by FOLR1 or FOLR3 or FOLR2. PMID 21568705. Closed in the default model.
- H2O [cytosol] + THF [extracellular] <-> H2O [extracellular] + THF [cytosol]. Tetrahydrofolate Transport via Anion Antiport, encoded by SLC19A1. PMID 11375437, 14770311. MetaNetX MNXR104811.
- THF [cytosol] <-> THF [mitochondria]. MAR03952, no gene assigned. MetaNetX MNXR104812.
- THF [cytosol] <-> THF [lysosome]. MAR08134, no gene assigned. MetaNetX MNXR104812.
- chloride [extracellular] + Na+ [extracellular] -> chloride [cytosol] + Na+ [cytosol]. MAR06524, encoded by SLC12A3. Closed in the default model.
- chloride [extracellular] + HCO3- [cytosol] -> chloride [cytosol] + HCO3- [extracellular]. MAR06525, encoded by SLC4A1 or CELSR3 or SLC26A4 or SLC26A3 or SLC4A9 or SLC4A3 or SLC4A2. Closed in the default model.
- 2 chloride [extracellular] + Na+ [extracellular] + NH4+ [extracellular] -> 2 chloride [cytosol] + Na+ [cytosol] + NH4+ [cytosol]. MAR06526, encoded by SLC12A2 or SLC12A1.
- chloride [extracellular] + NH4+ [extracellular] -> chloride [cytosol] + NH4+ [cytosol]. MAR06527, encoded by SLC12A7 or SLC12A4 or SLC12A6. Closed in the default model.
- chloride [extracellular] + 2 formate [cytosol] -> chloride [cytosol] + 2 formate [extracellular]. MAR06529, encoded by SLC26A4. Closed in the default model.
- formate [extracellular] + L-lactate [cytosol] -> formate [cytosol] + L-lactate [extracellular]. MAR06038, encoded by SLC16A8 or SLC16A6 or SLC16A7 or SLC16A3 or SLC16A1 or SLC16A4 or SLC16A5. PMID 12739169. MetaNetX MNXR106019. Closed in the default model.
- formate [cytosol] + retinoate [extracellular] -> formate [extracellular] + retinoate [cytosol]. MAR06040, encoded by SLC16A8 or SLC16A6 or SLC16A7 or SLC16A3 or SLC16A1 or SLC16A4 or SLC16A5. PMID 12739169. MetaNetX MNXR106021. Closed in the default model.
- (R)-3-hydroxybutanoate [cytosol] + formate [extracellular] -> (R)-3-hydroxybutanoate [extracellular] + formate [cytosol]. MAR06041, encoded by SLC16A8 or SLC16A6 or SLC16A7 or SLC16A3 or SLC16A1 or SLC16A4 or SLC16A5. PMID 12739169. MetaNetX MNXR106022. Closed in the default model.
- 2 chloride [extracellular] + formate [cytosol] -> 2 chloride [cytosol] + formate [extracellular]. MAR08670, encoded by SLC26A6. MetaNetX MNXR96763. Closed in the default model.
- formate [cytosol] <-> formate [mitochondria]. MAR04944, encoded by SLC19A1. PMID 11300510, 16171773, 18288723, 3768436, 911815. Rhea 29682, 29679; MetaNetX MNXR99620.
- formate [cytosol] <-> formate [nucleus]. MAR08871, no gene assigned. Rhea 29682, 29679; MetaNetX MNXR99625.
- formate [cytosol] <-> formate [endoplasmic reticulum]. MAR04942, encoded by SLC19A1. PMID 11300510, 16171773, 18288723, 3768436, 911815. Rhea 29682, 29679; MetaNetX MNXR99620.
- butyrate [cytosol] + retinoate [extracellular] <-> butyrate [extracellular] + retinoate [cytosol]. MAR06051, encoded by SLC16A8 or SLC16A6 or SLC16A7 or SLC16A3 or SLC16A1 or SLC16A4 or SLC16A5. PMID 12739169. MetaNetX MNXR106032.
- acetate [cytosol] + butyrate [extracellular] -> acetate [extracellular] + butyrate [cytosol]. MAR06034, encoded by SLC16A8 or SLC16A6 or SLC16A7 or SLC16A3 or SLC16A1 or SLC16A4 or SLC16A5. PMID 12739169. MetaNetX MNXR106015. Closed in the default model.
- acetate [extracellular] + L-lactate [cytosol] -> acetate [cytosol] + L-lactate [extracellular]. MAR06033, encoded by SLC16A8 or SLC16A6 or SLC16A7 or SLC16A3 or SLC16A1 or SLC16A4 or SLC16A5. PMID 12739169. MetaNetX MNXR106014. Closed in the default model.
- acetate [cytosol] + propanoate [extracellular] -> acetate [extracellular] + propanoate [cytosol]. MAR06032, encoded by SLC16A8 or SLC16A6 or SLC16A7 or SLC16A3 or SLC16A1 or SLC16A4 or SLC16A5. PMID 12739169. MetaNetX MNXR106013. Closed in the default model.
- (R)-3-hydroxybutanoate [cytosol] + acetate [extracellular] -> (R)-3-hydroxybutanoate [extracellular] + acetate [cytosol]. MAR06036, encoded by SLC16A8 or SLC16A6 or SLC16A7 or SLC16A3 or SLC16A1 or SLC16A4 or SLC16A5. PMID 12739169. MetaNetX MNXR106017. Closed in the default model.
- acetate [cytosol] + retinoate [extracellular] -> acetate [extracellular] + retinoate [cytosol]. MAR06035, encoded by SLC16A8 or SLC16A6 or SLC16A7 or SLC16A3 or SLC16A1 or SLC16A4 or SLC16A5. PMID 12739169. MetaNetX MNXR106016. Closed in the default model.
- retinoate [cytosol] -> retinoate [extracellular]. MAR08721, no gene assigned. MetaNetX MNXR103426. Closed in the default model.
- 2-hydroxybutyrate [cytosol] + retinoate [extracellular] -> 2-hydroxybutyrate [extracellular] + retinoate [cytosol]. MAR06013, encoded by SLC16A8 or SLC16A6 or SLC16A7 or SLC16A3 or SLC16A1 or SLC16A4 or SLC16A5. PMID 12739169. MetaNetX MNXR105994. Closed in the default model.
- retinoate [cytosol] -> retinoate [endoplasmic reticulum]. MAR08722, no gene assigned. MetaNetX MNXR103426. Closed in the default model.
- pyruvate [cytosol] + retinoate [extracellular] -> pyruvate [extracellular] + retinoate [cytosol]. MAR06020, encoded by SLC16A8 or SLC16A6 or SLC16A7 or SLC16A3 or SLC16A1 or SLC16A4 or SLC16A5. PMID 12739169. MetaNetX MNXR106001. Closed in the default model.
- H+ [extracellular] + pyruvate [extracellular] -> H+ [cytosol] + pyruvate [cytosol]. MAR04928, encoded by SLC16A8 or SLC16A6 or SLC16A7 or SLC16A3 or SLC16A1 or SLC16A4 or SLC16A5. PMID 12739169, 18305372. Rhea 64721, 64720; MetaNetX MNXR103385. Closed in the default model.
- H+ [cytosol] + pyruvate [cytosol] -> H+ [mitochondria] + pyruvate [mitochondria]. MAR04926, encoded by MPC1 or MPC2 or MPC1L. PMID 12739169, 18305372. MetaNetX MNXR103385.
- acetoacetate [cytosol] + pyruvate [mitochondria] -> acetoacetate [mitochondria] + pyruvate [cytosol]. MAR05426, no gene assigned. MetaNetX MNXR105475. Closed in the default model.
- H+ [cytosol] + pyruvate [cytosol] <-> H+ [peroxisome] + pyruvate [peroxisome]. MAR04930, encoded by SLC16A8 or SLC16A6 or SLC16A7 or SLC16A3 or SLC16A1 or SLC16A4 or SLC16A5. PMID 12739169, 18305372. Rhea 64723, 64720; MetaNetX MNXR103385.
- Na+ [extracellular] + pyruvate [extracellular] <-> Na+ [cytosol] + pyruvate [cytosol]. Pyruvate Transport by Smct1, encoded by SLC5A8.
- L-lactate [cytosol] + pyruvate [extracellular] -> L-lactate [extracellular] + pyruvate [cytosol]. MAR06018, encoded by SLC16A8 or SLC16A6 or SLC16A7 or SLC16A3 or SLC16A1 or SLC16A4 or SLC16A5. PMID 12739169. MetaNetX MNXR105999. Closed in the default model.
- H+ [extracellular] + L-lactate [extracellular] -> H+ [cytosol] + L-lactate [cytosol]. MAR05998, encoded by SLC16A8 or SLC16A6 or SLC16A7 or SLC16A3 or SLC16A1 or SLC16A4 or SLC16A5. PMID 12739169, 18305372. Closed in the default model.
- L-lactate [cytosol] + propanoate [extracellular] -> L-lactate [extracellular] + propanoate [cytosol]. MAR06042, encoded by SLC16A8 or SLC16A6 or SLC16A7 or SLC16A3 or SLC16A1 or SLC16A4 or SLC16A5. PMID 12739169. MetaNetX MNXR106023. Closed in the default model.
- 2-hydroxybutyrate [cytosol] + L-lactate [extracellular] -> 2-hydroxybutyrate [extracellular] + L-lactate [cytosol]. MAR06011, encoded by SLC16A8 or SLC16A6 or SLC16A7 or SLC16A3 or SLC16A1 or SLC16A4 or SLC16A5. PMID 12739169. MetaNetX MNXR105992. Closed in the default model.
- butyrate [extracellular] + L-lactate [cytosol] -> butyrate [cytosol] + L-lactate [extracellular]. MAR06048, encoded by SLC16A8 or SLC16A6 or SLC16A7 or SLC16A3 or SLC16A1 or SLC16A4 or SLC16A5. PMID 12739169. MetaNetX MNXR106029. Closed in the default model.
- butyrate [cytosol] + propanoate [extracellular] -> butyrate [extracellular] + propanoate [cytosol]. MAR06043, encoded by SLC16A8 or SLC16A6 or SLC16A7 or SLC16A3 or SLC16A1 or SLC16A4 or SLC16A5. PMID 12739169. MetaNetX MNXR106024. Closed in the default model.
- (R)-3-hydroxybutanoate [cytosol] + butyrate [extracellular] -> (R)-3-hydroxybutanoate [extracellular] + butyrate [cytosol]. MAR06052, encoded by SLC16A8 or SLC16A6 or SLC16A7 or SLC16A3 or SLC16A1 or SLC16A4 or SLC16A5. PMID 12739169. MetaNetX MNXR106033. Closed in the default model.
- butyrate [cytosol] + H+ [cytosol] <-> H+ [mitochondria] + butyrate [mitochondria]. Butyrate Mitochondrial Transport via Proton Symport, Reversible, encoded by SLC16A1. MetaNetX MNXR96353.
- butyrate [extracellular] + H+ [extracellular] <-> butyrate [cytosol] + H+ [cytosol]. Butyrate Transport via Proton Symport, Reversible, encoded by SLC16A1. PMID 10510291, 11827462, 12739169, 7835905, 8476015, 9508842, 9649795, 9824713. MetaNetX MNXR96353.
- butyrate [extracellular] + Na+ [extracellular] -> butyrate [cytosol] + Na+ [cytosol]. Butyrate Transport by Smct1, encoded by SLC5A8. Closed in the default model.
- propanoate [cytosol] + retinoate [extracellular] -> propanoate [extracellular] + retinoate [cytosol]. MAR06044, encoded by SLC16A8 or SLC16A6 or SLC16A7 or SLC16A3 or SLC16A1 or SLC16A4 or SLC16A5. PMID 12739169. MetaNetX MNXR106025. Closed in the default model.
- 2-hydroxybutyrate [cytosol] + propanoate [extracellular] -> 2-hydroxybutyrate [extracellular] + propanoate [cytosol]. MAR06010, encoded by SLC16A8 or SLC16A6 or SLC16A7 or SLC16A3 or SLC16A1 or SLC16A4 or SLC16A5. PMID 12739169. MetaNetX MNXR105991. Closed in the default model.
- propanoate [cytosol] -> propanoate [mitochondria]. Propionate Transport, Diffusion, no gene assigned. PMID 8135845. MetaNetX MNXR103094. Closed in the default model.
- propanoate [extracellular] -> propanoate [cytosol]. Propionate Transport, Diffusion, no gene assigned. PMID 8135845. MetaNetX MNXR103094. Closed in the default model.
- Na+ [extracellular] + propanoate [extracellular] -> Na+ [cytosol] + propanoate [cytosol]. Propionate Transport by Smct1, encoded by SLC5A8. Closed in the default model.
- (R)-3-hydroxybutanoate [cytosol] + L-lactate [extracellular] -> (R)-3-hydroxybutanoate [extracellular] + L-lactate [cytosol]. MAR06050, encoded by SLC16A8 or SLC16A6 or SLC16A7 or SLC16A3 or SLC16A1 or SLC16A4 or SLC16A5. PMID 12739169. MetaNetX MNXR106031. Closed in the default model.
- L-lactate [cytosol] + retinoate [extracellular] -> L-lactate [extracellular] + retinoate [cytosol]. MAR06049, encoded by SLC16A8 or SLC16A6 or SLC16A7 or SLC16A3 or SLC16A1 or SLC16A4 or SLC16A5. PMID 12739169. MetaNetX MNXR106030. Closed in the default model.
- L-lactate [extracellular] + Na+ [extracellular] -> L-lactate [cytosol] + Na+ [cytosol]. MAR08515, encoded by SLC5A8. Closed in the default model.
- L-lactate [cytosol] + urate [extracellular] -> L-lactate [extracellular] + urate [cytosol]. MAR09622, encoded by SLC22A12. Closed in the default model.
- L-lactate [extracellular] + 15-Keto-Prostaglandin F2A [cytosol] <-> L-lactate [cytosol] + 15-Keto-Prostaglandin F2A [extracellular]. Transport of 15-Keto-Prostaglandin F2A, Lactate Antiport (EC 3.1.1.4), no gene assigned. PMID 11997326.
- H+ [cytosol] + L-lactate [cytosol] <-> H+ [mitochondria] + L-lactate [mitochondria]. MAR05411, encoded by SLC16A1. PMID 12811560, 18305372.
- H+ [cytosol] + L-lactate [cytosol] <-> H+ [peroxisome] + L-lactate [peroxisome]. MAR03007, encoded by SLC16A1. PMID 12739169, 18305372. MetaNetX MNXR101277.
- L-lactate [peroxisome] -> L-lactate [cytosol]. Lactate Transport, no gene assigned. PMID 17173541. MetaNetX MNXR100999. Closed in the default model.
- L-lactate [cytosol] -> L-lactate [mitochondria]. Transport of L-Lactate via Diffusion, Mitochondrial (EC 2.3.1.21), encoded by AQP9. PMID 12096044, 16126913, 9733774. MetaNetX MNXR100999. Closed in the default model.
- 6-oxo-prostaglandin F1alpha [cytosol] + L-lactate [extracellular] <-> L-lactate [cytosol] + 6-oxo-prostaglandin F1alpha [extracellular]. Transport of 6-Oxo-Prostaglandin F1Alpha, Lactate Antiport, no gene assigned. PMID 11997326.
- 15-deoxy-PGD2 [cytosol] + L-lactate [extracellular] <-> L-lactate [cytosol] + 15-deoxy-PGD2 [extracellular]. Transport of 15-Deoxy-Pgd2, Antiport with Lactate, no gene assigned. PMID 11997326.
- L-lactate [extracellular] + prostaglandin A2 [cytosol] -> L-lactate [cytosol] + prostaglandin A2 [extracellular]. Transport of Prostaglandin A2, Lactate Antiport, no gene assigned. PMID 11997326. Closed in the default model.
- glutathionyl-leukotriene C4 [cytosol] + HCO3- [cytosol] + prostaglandin A2 [extracellular] -> glutathionyl-leukotriene C4 [extracellular] + HCO3- [extracellular] + prostaglandin A2 [cytosol]. MAR06166, encoded by SLCO1B1. PMID 14579113, 11076396. MetaNetX MNXR106157. Closed in the default model.
- prostaglandin A2 [cytosol] <-> prostaglandin A2 [extracellular]. MAR06260, no gene assigned. PMID 12883891, 12856180, 11023036, 1554704, 18021224, 4553030, 793184, 8725559, 8781017, 12739169. MetaNetX MNXR106239.
- HCO3- [cytosol] + prostaglandin A2 [extracellular] + S-glutathionyl-2-4-dinitrobenzene [cytosol] -> HCO3- [extracellular] + prostaglandin A2 [cytosol] + S-glutathionyl-2-4-dinitrobenzene [extracellular]. MAR06167, encoded by SLCO1B1. PMID 14579113, 11076396. MetaNetX MNXR106158. Closed in the default model.
- HCO3- [cytosol] + prostaglandin A2 [extracellular] + S-glutathionyl-ethacrynic acid [cytosol] -> HCO3- [extracellular] + prostaglandin A2 [cytosol] + S-glutathionyl-ethacrynic acid [extracellular]. MAR06168, encoded by SLCO1B1. PMID 14579113, 11076396. MetaNetX MNXR106159. Closed in the default model.
- GSH [cytosol] + HCO3- [cytosol] + prostaglandin A2 [extracellular] -> GSH [extracellular] + HCO3- [extracellular] + prostaglandin A2 [cytosol]. MAR06225, encoded by SLCO2A1. PMID 11076394, 11076396, 14579113. MetaNetX MNXR106217. Closed in the default model.
- L-lactate [extracellular] + prostaglandin J2 [cytosol] -> L-lactate [cytosol] + prostaglandin J2 [extracellular]. Transport of Prostaglandin J2, Lactate Antiport, no gene assigned. PMID 11997326. Closed in the default model.
- prostaglandin J2 [cytosol] <-> prostaglandin J2 [extracellular]. Transport of Prostaglandin J2, Diffusion, no gene assigned.
- L-lactate [extracellular] + prostaglandin E3 [cytosol] -> L-lactate [cytosol] + prostaglandin E3 [extracellular]. Transport of Prostaglandin E3, Lactate Antiport, no gene assigned. PMID 11997326. Closed in the default model.
- glutathionyl-leukotriene C4 [cytosol] + HCO3- [cytosol] + prostaglandin E3 [extracellular] -> glutathionyl-leukotriene C4 [extracellular] + HCO3- [extracellular] + prostaglandin E3 [cytosol]. MAR06193, encoded by SLCO1B1. PMID 14579113, 11076396. MetaNetX MNXR106184. Closed in the default model.
- prostaglandin E3 [cytosol] <-> prostaglandin E3 [extracellular]. MAR06269, no gene assigned. PMID 12883891, 12856180, 11023036, 1554704, 18021224, 4553030, 793184, 8725559, 8781017, 12739169. MetaNetX MNXR106248.
- HCO3- [cytosol] + prostaglandin E3 [extracellular] + S-glutathionyl-2-4-dinitrobenzene [cytosol] -> HCO3- [extracellular] + prostaglandin E3 [cytosol] + S-glutathionyl-2-4-dinitrobenzene [extracellular]. MAR06194, encoded by SLCO1B1. PMID 14579113, 11076396. MetaNetX MNXR106185. Closed in the default model.
- prostaglandin E3 [nucleus] <-> prostaglandin E3 [cytosol]. Transport of Prostaglandin E3, Intracellular, no gene assigned.
- HCO3- [cytosol] + prostaglandin E3 [extracellular] + S-glutathionyl-ethacrynic acid [cytosol] -> HCO3- [extracellular] + prostaglandin E3 [cytosol] + S-glutathionyl-ethacrynic acid [extracellular]. MAR06195, encoded by SLCO1B1. PMID 14579113, 11076396. MetaNetX MNXR106186. Closed in the default model.
- GSH [cytosol] + HCO3- [cytosol] + prostaglandin E3 [extracellular] -> GSH [extracellular] + HCO3- [extracellular] + prostaglandin E3 [cytosol]. MAR06234, encoded by SLCO2A1. PMID 11076394, 11076396, 14579113. MetaNetX MNXR106226. Closed in the default model.
- ATP [cytosol] + H2O [cytosol] + urate [cytosol] -> ADP [cytosol] + H+ [cytosol] + Pi [cytosol] + urate [extracellular]. MAR05446, encoded by ABCC4. PMID 16586096. Rhea 16462, 16461; MetaNetX MNXR105504. Closed in the default model.
- urate [extracellular] -> urate [cytosol]. MAR09198, encoded by SLC2A9. Rhea 60369, 60368. Closed in the default model.
- (R)-3-hydroxybutanoate [cytosol] + retinoate [extracellular] -> (R)-3-hydroxybutanoate [extracellular] + retinoate [cytosol]. MAR06053, encoded by SLC16A8 or SLC16A6 or SLC16A7 or SLC16A3 or SLC16A1 or SLC16A4 or SLC16A5. PMID 12739169. MetaNetX MNXR106034. Closed in the default model.
- acetate [cytosol] -> acetate [mitochondria]. MAR05292, encoded by SLC16A12 or SLC16A9 or SLC16A13. PMID 11004451, 911815. Rhea 27817, 27814; MetaNetX MNXR95429. Closed in the default model.
- acetate [cytosol] + H+ [cytosol] <-> acetate [mitochondria] + H+ [mitochondria]. Acetate Mitochondrial Transport via Proton Symport (EC 2.1.1.4), no gene assigned. PMID 10198029, 15755952. MetaNetX MNXR95429.
- acetate [peroxisome] <-> acetate [cytosol]. MAR09679, no gene assigned. Rhea 27817, 27814.
- acetate [cytosol] -> acetate [Golgi apparatus]. MAR08496, encoded by SLC16A12 or SLC16A9 or SLC16A13. Rhea 27817, 27814; MetaNetX MNXR95431. Closed in the default model.
- 2 chloride [extracellular] + HCO3- [cytosol] -> 2 chloride [cytosol] + HCO3- [extracellular]. MAR06532, encoded by SLC4A8 or SLC4A10 or SLC26A6. Closed in the default model.
- chloride [extracellular] + 2 HCO3- [cytosol] -> chloride [cytosol] + 2 HCO3- [extracellular]. MAR06534, encoded by SLC26A8 or SLC26A7 or SLC26A2 or SLC26A9. Closed in the default model.
- chloride [extracellular] + 2 iodide [cytosol] -> chloride [cytosol] + 2 iodide [extracellular]. MAR08671, encoded by SLC26A4. MetaNetX MNXR96768. Closed in the default model.
- iodide [extracellular] + Na+ [extracellular] -> iodide [cytosol] + Na+ [cytosol]. MAR06989, encoded by SLC5A5.
- iodide [cytosol] -> iodide [extracellular]. MAR07739, encoded by SLC5A8. MetaNetX MNXR100897. Closed in the default model.
- iodide [extracellular] + 2 Na+ [extracellular] -> iodide [cytosol] + 2 Na+ [cytosol]. MAR08924, encoded by SLC5A5. MetaNetX MNXR101906. Closed in the default model.
- iodide [cytosol] <-> iodide [endoplasmic reticulum]. MAR06990, no gene assigned.
- alanine [extracellular] + chloride [extracellular] + 2 Na+ [extracellular] -> alanine [cytosol] + chloride [cytosol] + 2 Na+ [cytosol]. MAR09591, encoded by SLC6A9 or SLC6A14. Closed in the default model.
- alanine [cytosol] + glycine [extracellular] <-> alanine [extracellular] + glycine [cytosol]. MAR05458, encoded by SLC7A5 or SLC7A10 or SLC3A2. PMID 14770309, 14770310. MetaNetX MNXR95691.
- alanine [extracellular] -> alanine [cytosol]. MAR05077, encoded by (SLC7A8 and SLC3A2) or SLC7A2 or SLC7A5 or SLC36A1 or SLC7A10 or SLC7A1 or SLC43A1 or SLC7A7 or SLC7A3 or SLC43A2. PMID 12930836, 16288981, 911815, 10049700, 10574970, 11389679, 11557028, 11564694, 12824232, 14574404. MetaNetX MNXR95704. Closed in the default model.
- alanine [cytosol] + glutamine [extracellular] <-> alanine [extracellular] + glutamine [cytosol]. MAR05473, encoded by SLC7A5 or SLC7A10 or SLC3A2. PMID 14770309, 14770310. MetaNetX MNXR95689.
- alanine [extracellular] + Na+ [extracellular] -> alanine [cytosol] + Na+ [cytosol]. MAR05305, encoded by SLC7A2 or SLC6A15 or SLC1A5 or SLC38A1 or SLC1A4 or SLC38A2 or SLC38A4 or SLC7A1 or SLC7A3 or SLC6A19 or SLC6A14. PMID 12845534, 10823827, 11452978, 15632147. MetaNetX MNXR95692. Closed in the default model.
- alanine [cytosol] + serine [extracellular] <-> alanine [extracellular] + serine [cytosol]. MAR05474, encoded by SLC7A5. PMID 14770309, 14770310. MetaNetX MNXR105516.
- alanine [extracellular] + H+ [cytosol] + 2 Na+ [extracellular] -> alanine [cytosol] + H+ [extracellular] + 2 Na+ [cytosol]. MAR05307, encoded by SLC38A5 or SLC38A3. MetaNetX MNXR95705. Closed in the default model.
- alanine [cytosol] + methionine [extracellular] <-> alanine [extracellular] + methionine [cytosol]. MAR05475, encoded by SLC7A5. PMID 14770309, 14770310. MetaNetX MNXR105517.
- alanine [cytosol] + tryptophan [extracellular] <-> alanine [extracellular] + tryptophan [cytosol]. MAR05476, encoded by SLC7A5. PMID 14770309, 14770310. MetaNetX MNXR105518.
- alanine [cytosol] + phenylalanine [extracellular] <-> alanine [extracellular] + phenylalanine [cytosol]. MAR05477, encoded by SLC7A5. PMID 14770309, 14770310. MetaNetX MNXR105519.
- alanine [cytosol] + tyrosine [extracellular] <-> alanine [extracellular] + tyrosine [cytosol]. MAR05478, encoded by SLC7A5. PMID 14770309, 14770310. MetaNetX MNXR105520.
- alanine [cytosol] + cysteine [extracellular] <-> alanine [extracellular] + cysteine [cytosol]. MAR05479, encoded by SLC7A5. PMID 14770309, 14770310. MetaNetX MNXR105521.
- alanine [cytosol] + leucine [extracellular] <-> alanine [extracellular] + leucine [cytosol]. MAR05480, encoded by SLC7A5. PMID 14770309, 14770310. MetaNetX MNXR105522.
- alanine [cytosol] + proline [extracellular] <-> alanine [extracellular] + proline [cytosol]. MAR05481, encoded by SLC7A5. PMID 14770309, 14770310. MetaNetX MNXR105523.